One subsystem of AGORA2 Escherichia coli KTE170, a genome-scale metabolic model of Escherichia coli KTE170, version 2.01: 6 reactions and 8 genes.

- 4-hydroxybenzoate + proton <-> Carbon dioxide + Phenol in the cytosol. 4 hydroxybenzoate carboxy lyase phenol forming, encoded by A31O_RS23415.
- 4-nitrophenyl phosphate(2-) + Water -> proton + hydrogenphosphate + 4-Hydroxynitrobenzene, p-Nitrophenol in the cytosol. 4-Nitrophenyl phosphate phosphohydrolase (EC 3.1.3.1, 3.1.3.2, 3.1.3.41), encoded by (A31O_RS19980 or WP_000814390.1) or WP_000114248.1.
- anthranilate + ATP <-> N-Adenylylanthranilate + Diphosphate in the cytosol. ATP:anthranilate N-adenylyltransferase, encoded by A31O_RS21215.
- 4-Aminobenzoate + 2 proton + Nicotinamide adenine dinucleotide phosphate - reduced + O2 -> 4-Aminophenol + Carbon dioxide + Water + Nicotinamide adenine dinucleotide phosphate in the cytosol. 4-aminobenzoate,NADPH:oxygen oxidoreductase (1-hydroxylating, decarboxylating), encoded by A31O_RS22315 or WP_001175460.1.
- 4-Aminobenzoate + 2 proton + Nicotinamide adenine dinucleotide - reduced + O2 -> 4-Aminophenol + Carbon dioxide + Water + Nicotinamide adenine dinucleotide in the cytosol. 4-aminobenzoate,NADH:oxygen oxidoreductase (1-hydroxylating, decarboxylating), encoded by WP_001175460.1 or A31O_RS22315.
- Benzamide + Water -> benzoate + Ammonium in the cytosol. Acylamide aminohydrolase (EC 3.5.1.4), encoded by A31O_RS20830.

Genes: A31O_RS23415, A31O_RS19980, WP_000814390.1, WP_000114248.1, A31O_RS21215, A31O_RS22315, WP_001175460.1, A31O_RS20830

Subsystem: Aminobenzoate degradation